Dioxin degradation in Pseudomonas aeruginosa M18
Subsystem of Path2Models BMID000000142441, a genome-scale metabolic model of Pseudomonas aeruginosa M18. It holds 1 reaction and 1 gene.
The model assigns no subsystems; reactions are grouped by the KEGG pathway of their KEGG reaction, so a group may be only a fragment of its pathway. Arrows are two-way because the pipeline did not curate directions.

- pyruvate + acetaldehyde <-> 4-hydroxy-2-oxopentanoate in the intracellular. 4-hydroxy-2-oxopentanoate pyruvate-lyase (acetaldehyde-forming) (EC 4.1.3.39), encoded by PAM18_3945. KEGG R00750.